One subsystem of AGORA2 Escherichia coli PA9, a genome-scale metabolic model of Escherichia coli PA9, version 2.01: 11 reactions and 12 genes.

- Acetoacetate + ATP + Coenzyme A → Acetoacetyl-CoA + AMP + Diphosphate in the cytosol. Acetoacetyl Coenzyme A:Acetate Coa-Transferase (EC 6.2.1.16), encoded by ECPA9_RS13575 and unknown gene.
- Succinyl-CoA ⇌ (R)-methylmalonyl-CoA(5-) in the cytosol. Methylmalonyl-CoA mutase (EC 5.4.99.2), encoded by ECPA9_RS07245.
- 2-Oxobutanoate + Coenzyme A → Formate + Propanoyl-CoA in the cytosol. 2-Oxobutanoate formate lyase (EC 2.3.1.54), encoded by (ECPA9_RS01935 or ECPA9_RS06285) or ECPA9_RS06285.
- Water + Oxaloacetate + Propanoyl-CoA → 2-methylcitrate(3-) + Coenzyme A + proton in the cytosol. 2-Methylcitrate Synthase (EC 2.3.3.5), encoded by ECPA9_RS22675.
- 2-methylcitrate(3-) → (Z)-but-2-ene-1,2,3-tricarboxylate + Water in the cytosol. 2-methylcitrate dehydratase (EC 4.2.1.79), encoded by ECPA9_RS22670.
- (Z)-but-2-ene-1,2,3-tricarboxylate + Water → (2S,3R)-3-hydroxybutane-1,2,3-tricarboxylate in the cytosol. 2-methylisocitrate dehydratase (EC 4.2.1.99), no gene assigned.
- (2S,3R)-3-hydroxybutane-1,2,3-tricarboxylate ⇌ Pyruvate + Succinate in the cytosol. methylisocitrate lyase (EC 4.1.3.30), encoded by ECPA9_RS22680.
- hydrogenphosphate + Propanoyl-CoA → Coenzyme A + Propanoyl phosphate in the cytosol. Phosphate acetyltransferase (EC 2.3.1.8), encoded by ECPA9_RS10415.
- ADP + Propanoyl phosphate ⇌ ATP + Propionate in the cytosol. Propionate kinase (EC 2.7.2.1), encoded by (ECPA9_RS10420 or ECPA9_RS06280) or ECPA9_RS06280.
- ATP + Coenzyme A + Propionate → ADP + hydrogenphosphate + Propanoyl-CoA in the cytosol. Acetate Coenzyme A Ligase (ADP-Forming) (EC 6.2.1.13), encoded by ECPA9_RS22665 and ECPA9_RS01285.
- ATP + Coenzyme A + Propionate → AMP + Propanoyl-CoA + Diphosphate in the cytosol. Acetyl Coenzyme A Synthase (Propionate) (EC 6.2.1.17), encoded by ECPA9_RS22665.

Subsystem: Propanoate metabolism